Amino Acid Metabolism in an organism or community that the file does not name
Subsystem of R_hominis (behzadk/ParaGEM), a genome-scale metabolic model of an organism or community that the file does not name. It holds 4 reactions and 3 genes.
The model file names no subsystems; reactions are grouped by the subsystem or pathway that their identifiers have in BiGG, VMH, KEGG or MetaCyc, so a group may be only a fragment of its pathway.

1. Carboxyspermidine dehydrogenase (CSPMDDH), EC 1.5.1.43
   L-Aspartate 4-semialdehyde + H+ + NADPH + Putrescine => H2O + NADP+ + Carboxyspermidine  (cytosol)
   Genes: AEN96195_1

2. Carboxynorspermidine decarboxylase (CSPMDDC), EC 4.1.1.96
   H+ + Carboxyspermidine => CO2 + Spermidine  (cytosol)
   Genes: AEN96196_1

3. Pyridoxal-5-phosphate synthase (PLPS)
   Glyceraldehyde 3-phosphate + L-Glutamine + Alpha-D-Ribose 5-phosphate => L-Glutamate + H+ + 3 H2O + Phosphate + Pyridoxal 5'-phosphate  (cytosol)

4. Ornithine transacetylase (ORNTAC), EC 2.3.1.35
   N2-Acetyl-L-ornithine + L-Glutamate <=> N-Acetyl-L-glutamate + Ornithine  (cytosol)
   Genes: AEN96237_1

Genes: AEN96196_1, AEN96195_1, AEN96237_1